Stanieria-Cyanosphaera (paromita98/RECONSTRUCTION-OF-GENOME-SCALE-METABOLIC-MODEL): purine deoxyribonucleosides salvage
Organism: Stanieria cyanosphaera
15 reactions and 3 genes.

- ATP + 2'-Deoxy-5-hydroxymethylcytidine-5'-diphosphate <-> ADP + 2'-Deoxy-5-hydroxymethylcytidine-5'-triphosphate in the cytosol. ATP:2'-deoxy-5-hydroxymethylcytidine-5'-diphosphate phosphotransferase (EC 2.7.4.6), no gene assigned.
- ATP + UDP <-> ADP + UTP in the cytosol. ATP:UDP phosphotransferase (EC 2.7.4.6), no gene assigned.
- ATP + GDP <-> ADP + GTP in the cytosol. ATP:GDP phosphotransferase (EC 2.7.4.6), no gene assigned.
- ATP + NDP <-> ADP + NTP in the cytosol. ATP:nucleoside-diphosphate phosphotransferase (EC 2.7.4.6), no gene assigned.
- ATP + CDP <-> ADP + CTP in the cytosol. ATP:CDP phosphotransferase (EC 2.7.4.6), no gene assigned.
- ATP + IDP <-> ADP + ITP in the cytosol. ATP:IDP phosphotransferase (EC 2.7.4.6), no gene assigned.
- H+ + ATP + dAMP <-> ADP + dADP in the cytosol. ATP:dAMP phosphotransferase (EC 2.7.4.3), encoded by NC_019748_1_4575380_4574832.
- ATP + dADP <-> ADP + dATP in the cytosol. ATP:dADP phosphotransferase (EC 2.7.4.6), no gene assigned.
- H+ + ATP + dGMP <-> ADP + dGDP in the cytosol. ATP:(d)GMP phosphotransferase (EC 2.7.4.8), encoded by NC_019748_1_2319306_2318761.
- ATP + dGDP <-> ADP + dGTP in the cytosol. ATP:dGDP phosphotransferase (EC 2.7.4.6), no gene assigned.
- H+ + ATP + dTMP <-> ADP + dTDP in the cytosol. ATP:dTMP phosphotransferase (EC 2.7.4.12, 2.7.4.13, 2.7.4.9), encoded by NC_019748_1_4152426_4151839.
- ATP + dTDP <-> ADP + TTP in the cytosol. ATP:dTDP phosphotransferase (EC 2.7.4.6), no gene assigned.
- ATP + dCDP <-> ADP + dCTP in the cytosol. ATP:dCDP phosphotransferase (EC 2.7.4.6), no gene assigned.
- ATP + dUDP <-> ADP + dUTP in the cytosol. ATP:dUDP phosphotransferase (EC 2.7.4.6), no gene assigned.
- ATP + dIDP <-> ADP + dITP in the cytosol. ATP:dIDP phosphotransferase (EC 2.7.4.6), no gene assigned.